519441.6 (emmamglass/PATHGENN): Fatty acid biosynthesis
Organism: Streptobacillus moniliformis DSM 12112
8 reactions and 4 genes.
The model file names no subsystems; reactions are grouped by the subsystem or pathway that their identifiers have in BiGG, VMH, KEGG or MetaCyc, so a group may be only a fragment of its pathway.
The model names genes by KEGG entries, such as smf:Smon_1449. These are probably homologs, not this organism's own genes.

- Palmitate + ATP + CoA -> Palmitoyl-CoA + PPi + AMP + H+ in the cytosol. Acyl-Coenzyme A Ligase (EC 6.2.1.3), encoded by smf:Smon_1449 or fva:FV113G1_24640 or smf:Smon_1448.
- R-3-hydroxypalmitoyl-acyl-carrierprotein- + NADP + 2 H+ <-> 3-oxohexadecanoyl-acp + NADPH in the cytosol. (3R)-3-Hydroxypalmitoyl-[acyl-carrier-protein]:NADP+ oxidoreductase (EC 1.1.1.100, 2.3.1.85, 2.3.1.86), encoded by dwd:DSCW_59070.
- D-3-Hydroxydodecanoyl-[acp] + NADP <-> 3-oxododecanoyl-acp + NADPH in the cytosol. 3-Oxo-Dodecanoyl-[Acyl-Carrier Protein] Reductase (EC 1.1.1.100, 2.3.1.85, 2.3.1.86), encoded by dwd:DSCW_59070.
- (R)-3-Hydroxydecanoyl-[acyl-carrier protein] + NADP <-> 3-oxodecanoyl-acp + NADPH + H+ in the cytosol. (3R)-3-Hydroxydecanoyl-[acyl-carrier-protein]:NADP+ oxidoreductase (EC 1.1.1.100, 2.3.1.85, 2.3.1.86), encoded by dwd:DSCW_59070.
- (R)-3-Hydroxybutanoyl-[acyl-carrier protein] + NADP <-> Acetoacetyl-ACP + NADPH in the cytosol. (3R)-3-Hydroxybutanoyl-[acyl-carrier protein]:NADP+ oxidoreductase (EC 1.1.1.100, 2.3.1.85, 2.3.1.86), encoded by dwd:DSCW_59070.
- HMA + NADP <-> 3-oxotetradecanoyl-acp + NADPH in the cytosol. 3-Oxo-Meristoyl-[Acyl-Carrier Protein] Reductase (EC 1.1.1.100, 2.3.1.85, 2.3.1.86), encoded by dwd:DSCW_59070.
- (R)-3-Hydroxyoctanoyl-[acyl-carrier protein] + NADP <-> 3-oxooctanoyl-acp + NADPH + H+ in the cytosol. (3R)-3-Hydroxyoctanoyl-[acyl-carrier-protein]:NADP+ oxidoreductase (EC 1.1.1.100, 2.3.1.85, 2.3.1.86), encoded by dwd:DSCW_59070.
- D-3-Hydroxyhexanoyl-[acp] + NADP <-> 3-Oxohexanoyl-[acp] + NADPH in the cytosol. 3-Hydroxyhexanoyl-[Acyl-Carrier Protein] Reductase (EC 1.1.1.100, 2.3.1.85, 2.3.1.86), encoded by dwd:DSCW_59070.

Genes: smf:Smon_1449, fva:FV113G1_24640, smf:Smon_1448, dwd:DSCW_59070